Cardiolipin Biosynthesis CL(i-13:0/i-21:0/a-17:0/i-18:0) (SMP0059907, PW060853)

Organism: Homo sapiens
Category: Disease

Description
Cardiolipin (CL) is an important component of the inner mitochondrial membrane where it constitutes about 20% of the total lipid composition. It is essential for the optimal function of numerous enzymes that are involved in mitochondrial energy metabolism. (Wikipedia) Cardiolipin biosynthesis occurs mainly in the mitochondria, but there also exists an alternative synthesis route for CDP-diacylglycerol that takes place in the endoplasmic reticulum. This second route may supplement this pathway. All membrane-localized enzymes are coloured dark green in the image. First, dihydroxyacetone phosphate (or glycerone phosphate) from glycolysis is used by the cytosolic enzyme glycerol-3-phosphate dehydrogenase [NAD(+)] to synthesize sn-glycerol 3-phosphate. Second, the mitochondrial outer membrane enzyme glycerol-3-phosphate acyltransferase esterifies an acyl-group to the sn-1 position of sn-glycerol 3-phosphate to form 1-acyl-sn-glycerol 3-phosphate (lysophosphatidic acid or LPA). Third, the enzyme 1-acyl-sn-glycerol-3-phosphate acyltransferase converts LPA into phosphatidic acid (PA or 1,2-diacyl-sn-glycerol 3-phosphate) by esterifying an acyl-group to the sn-2 position of the glycerol backbone. PA is then transferred to the inner mitochondrial membrane to continue cardiolipin synthesis. Fourth, magnesium-dependent phosphatidate cytidylyltransferase catalyzes the conversion of PA into CDP-diacylglycerol. Fifth, CDP-diacylglycerol--glycerol-3-phosphate 3-phosphatidyltransferase synthesizes phosphatidylglycerophosphate (PGP). Sixth, phosphatidylglycerophosphatase and protein-tyrosine phosphatase dephosphorylates PGP to form phosphatidylglycerol (PG). Last, cardiolipin synthase catalyzes the synthesis of cardiolipin by transferring a phosphatidyl group from a second CDP-diacylglycerol to PG. It requires a divalent metal cation cofactor. Newly synthesized cardiolipins undergo remodeling, a process carried out by the enzyme tafazzin. A mutated tafazzin gene disrupts this post-synthetic remodeling and causes Barth syndrome (BTHS), an X-linked human disease (PMID: 16973164). BTHS patients seem to lack acyl specificity and consequently, many potential cardiolipin species can exist (PMID: 16226238).

Steps
1. NADH + Dihydroxyacetone phosphate + Hydrogen Ion => NAD + Glycerol 3-phosphate; catalysed by Glycerol-3-phosphate dehydrogenase [NAD(+)], cytoplasmic (GPD1)
2. Isotridecanoyl-CoA + Glycerol 3-phosphate => Coenzyme A + LPA(i-13:0/0:0); catalysed by Glycerol-3-phosphate acyltransferase 1, mitochondrial (GPAM)
3. LPA(i-13:0/0:0) + Isoheneicosanoyl-CoA => Coenzyme A + PA(i-13:0/i-21:0); catalysed by 1-acyl-sn-glycerol-3-phosphate acyltransferase epsilon (AGPAT5)
4. Cytidine triphosphate + PA(i-13:0/i-21:0) => CDP-DG(i-13:0/i-21:0) + Pyrophosphate; catalysed by Phosphatidate cytidylyltransferase 2 (CDS2); EC 2.7.7.41
5. CDP-DG(i-13:0/i-21:0) + Glycerol 3-phosphate => Cytidine monophosphate + PGP(i-13:0/i-21:0); catalysed by CDP-diacylglycerol--glycerol-3-phosphate 3-phosphatidyltransferase, mitochondrial (PGS1); EC 2.7.8.5
6. PGP(i-13:0/i-21:0) + Water => PG(i-13:0/i-21:0) + Phosphate; catalysed by Phosphatidylglycerophosphatase and protein-tyrosine phosphatase 1 (PTPMT1)
7. CDP-DG(a-17:0/i-18:0) + PG(i-13:0/i-21:0) => CL(i-13:0/i-21:0/a-17:0/i-18:0) + Cytidine monophosphate; catalysed by Cardiolipin synthase (CRLS1)

Linked pathways
Glycolysis via Dihydroxyacetone phosphate

Proteins
Phosphatidate cytidylyltransferase 2 (CDS2, O95674); Cardiolipin synthase (CRLS1, Q9UJA2); CDP-diacylglycerol--glycerol-3-phosphate 3-phosphatidyltransferase, mitochondrial (PGS1, Q32NB8); Glycerol-3-phosphate acyltransferase 1, mitochondrial (GPAM, Q9HCL2); Glycerol-3-phosphate dehydrogenase [NAD(+)], cytoplasmic (GPD1, P21695); Phosphatidylglycerophosphatase and protein-tyrosine phosphatase 1 (PTPMT1, Q8WUK0); 1-acyl-sn-glycerol-3-phosphate acyltransferase epsilon (AGPAT5, Q9NUQ2)

Metabolites
CDP-DG(a-17:0/i-18:0); CDP-DG(i-13:0/i-21:0); CL(i-13:0/i-21:0/a-17:0/i-18:0); Coenzyme A; Cytidine monophosphate; Cytidine triphosphate; Dihydroxyacetone phosphate; Glycerol 3-phosphate; Hydrogen Ion; Isoheneicosanoyl-CoA; Isotridecanoyl-CoA; LPA(i-13:0/0:0); NAD; NADH; PA(i-13:0/i-21:0); PG(i-13:0/i-21:0); PGP(i-13:0/i-21:0); Phosphate; Pyrophosphate; Water

References
PMID 16678169, PMID 21173190, PMID 22409430, PMID 18238778, PMID 16460752, PMID 24549054, PMID 7772607, PMID 14702039, PMID 17974005